Water-water cycle in an organism or community that the file does not name (part 5 of 17)
Subsystem of Model Exported from COBRA Toolbox (emilpaulitz/PCM), a genome-scale metabolic model of an organism or community that the file does not name. It holds 491 reactions and 61 genes.

185. Mehler reaction, oxygen reduction from PSI, EC 1.97.1.12
   O2, oxygen + Reduced ferredoxin + 0.00905254 prot_G00189 + 0.00779213 prot_G00245 + 0.00908125 prot_G00325 + 0.0144818 prot_G00360 + 0.0102082 prot_G00368 + 0.0133628 prot_G00371 + 0.0110293 prot_G00473 + 0.00902096 prot_G00514 + 0.0137037 prot_G01024 + 0.0110085 prot_G01202 + 0.0500043 prot_G01558 + 0.0496691 prot_G01658 + 0.00296727 prot_P56768 + 0.00359532 prot_P56769 + 0.00648722 prot_P62090 => Oxidized ferredoxin + Superoxide  (chloroplast)
   Genes: ATws_4_CG10270 and ATws_4_CG10310 and AtCg00510 and AtCg00630 and AtCg01060 and ATws_4_1G12100 and ATws_4_1G17300 and ATws_4_1G37200 and ATws_4_1G38120 and ATws_4_1G48170 and ATws_4_1G51380 and ATws_4_2G20060 and ATws_4_2G45300 and ATws_4_4G22270 and ATws_4_5G62380

186. photosystem I, EC 1.97.1.12
   Oxidized ferredoxin + Photon + Reduced plastocyanin + 0.00905254 prot_G00189 + 0.00779213 prot_G00245 + 0.00908125 prot_G00325 + 0.0144818 prot_G00360 + 0.0102082 prot_G00368 + 0.0133628 prot_G00371 + 0.0110293 prot_G00473 + 0.00902096 prot_G00514 + 0.0137037 prot_G01024 + 0.0110085 prot_G01202 + 0.0500043 prot_G01558 + 0.0496691 prot_G01658 + 0.00296727 prot_P56768 + 0.00359532 prot_P56769 + 0.00648722 prot_P62090 => Reduced ferredoxin + Oxidized plastocyanin  (chloroplast)
   Genes: ATws_4_CG10270 and ATws_4_CG10310 and AtCg00510 and AtCg00630 and AtCg01060 and ATws_4_1G12100 and ATws_4_1G17300 and ATws_4_1G37200 and ATws_4_1G38120 and ATws_4_1G48170 and ATws_4_1G51380 and ATws_4_2G20060 and ATws_4_2G45300 and ATws_4_4G22270 and ATws_4_5G62380

187. Mehler reaction, oxygen reduction from PSI, EC 1.97.1.12
   O2, oxygen + Reduced ferredoxin + 0.00905254 prot_G00189 + 0.00779213 prot_G00245 + 0.00908125 prot_G00325 + 0.0144818 prot_G00360 + 0.0102082 prot_G00368 + 0.0133628 prot_G00371 + 0.0110293 prot_G00473 + 0.00902096 prot_G00514 + 0.0137037 prot_G01024 + 0.0110085 prot_G01202 + 0.0496691 prot_G01578 + 0.0500043 prot_G01660 + 0.00296727 prot_P56768 + 0.00359532 prot_P56769 + 0.00648722 prot_P62090 => Oxidized ferredoxin + Superoxide  (chloroplast)
   Genes: ATws_4_CG10260 and ATws_4_CG10320 and AtCg00510 and AtCg00630 and AtCg01060 and ATws_4_1G12100 and ATws_4_1G17300 and ATws_4_1G37200 and ATws_4_1G38120 and ATws_4_1G48170 and ATws_4_1G51380 and ATws_4_2G20060 and ATws_4_2G45300 and ATws_4_4G22270 and ATws_4_5G62380

188. photosystem I, EC 1.97.1.12
   Oxidized ferredoxin + Photon + Reduced plastocyanin + 0.00905254 prot_G00189 + 0.00779213 prot_G00245 + 0.00908125 prot_G00325 + 0.0144818 prot_G00360 + 0.0102082 prot_G00368 + 0.0133628 prot_G00371 + 0.0110293 prot_G00473 + 0.00902096 prot_G00514 + 0.0137037 prot_G01024 + 0.0110085 prot_G01202 + 0.0496691 prot_G01578 + 0.0500043 prot_G01660 + 0.00296727 prot_P56768 + 0.00359532 prot_P56769 + 0.00648722 prot_P62090 => Reduced ferredoxin + Oxidized plastocyanin  (chloroplast)
   Genes: ATws_4_CG10260 and ATws_4_CG10320 and AtCg00510 and AtCg00630 and AtCg01060 and ATws_4_1G12100 and ATws_4_1G17300 and ATws_4_1G37200 and ATws_4_1G38120 and ATws_4_1G48170 and ATws_4_1G51380 and ATws_4_2G20060 and ATws_4_2G45300 and ATws_4_4G22270 and ATws_4_5G62380

189. Mehler reaction, oxygen reduction from PSI, EC 1.97.1.12
   O2, oxygen + Reduced ferredoxin + 0.00905254 prot_G00189 + 0.00779213 prot_G00245 + 0.00908125 prot_G00325 + 0.0144818 prot_G00360 + 0.0102082 prot_G00368 + 0.0133628 prot_G00371 + 0.0110293 prot_G00473 + 0.00902096 prot_G00514 + 0.0137037 prot_G01024 + 0.0110085 prot_G01202 + 0.0500043 prot_G01558 + 0.0496691 prot_G01578 + 0.00296727 prot_P56768 + 0.00359532 prot_P56769 + 0.00648722 prot_P62090 => Oxidized ferredoxin + Superoxide  (chloroplast)
   Genes: ATws_4_CG10260 and ATws_4_CG10270 and AtCg00510 and AtCg00630 and AtCg01060 and ATws_4_1G12100 and ATws_4_1G17300 and ATws_4_1G37200 and ATws_4_1G38120 and ATws_4_1G48170 and ATws_4_1G51380 and ATws_4_2G20060 and ATws_4_2G45300 and ATws_4_4G22270 and ATws_4_5G62380

190. photosystem I, EC 1.97.1.12
   Oxidized ferredoxin + Photon + Reduced plastocyanin + 0.00905254 prot_G00189 + 0.00779213 prot_G00245 + 0.00908125 prot_G00325 + 0.0144818 prot_G00360 + 0.0102082 prot_G00368 + 0.0133628 prot_G00371 + 0.0110293 prot_G00473 + 0.00902096 prot_G00514 + 0.0137037 prot_G01024 + 0.0110085 prot_G01202 + 0.0500043 prot_G01558 + 0.0496691 prot_G01578 + 0.00296727 prot_P56768 + 0.00359532 prot_P56769 + 0.00648722 prot_P62090 => Reduced ferredoxin + Oxidized plastocyanin  (chloroplast)
   Genes: ATws_4_CG10260 and ATws_4_CG10270 and AtCg00510 and AtCg00630 and AtCg01060 and ATws_4_1G12100 and ATws_4_1G17300 and ATws_4_1G37200 and ATws_4_1G38120 and ATws_4_1G48170 and ATws_4_1G51380 and ATws_4_2G20060 and ATws_4_2G45300 and ATws_4_4G22270 and ATws_4_5G62380

191. Mehler reaction, oxygen reduction from PSI, EC 1.97.1.12
   O2, oxygen + Reduced ferredoxin + 0.00905254 prot_G00189 + 0.00779213 prot_G00245 + 0.0144818 prot_G00360 + 0.0102082 prot_G00368 + 0.0110293 prot_G00473 + 0.00904034 prot_G00940 + 0.01352 prot_G00948 + 0.0137037 prot_G01024 + 0.00888745 prot_G01100 + 0.0110085 prot_G01202 + 0.0496691 prot_G01586 + 0.0500043 prot_G01595 + 0.00296727 prot_P56768 + 0.00359532 prot_P56769 + 0.00648722 prot_P62090 => Oxidized ferredoxin + Superoxide  (chloroplast)
   Genes: ATws_4_CG10420 and ATws_4_CG10510 and AtCg00510 and AtCg00630 and AtCg01060 and ATws_4_1G17300 and ATws_4_1G37200 and ATws_4_1G38120 and ATws_4_1G51380 and ATws_4_2G45300 and ATws_4_3G25280 and ATws_4_4G13370 and ATws_4_4G22270 and ATws_4_4G36070 and ATws_4_5G62380

192. photosystem I, EC 1.97.1.12
   Oxidized ferredoxin + Photon + Reduced plastocyanin + 0.00905254 prot_G00189 + 0.00779213 prot_G00245 + 0.0144818 prot_G00360 + 0.0102082 prot_G00368 + 0.0110293 prot_G00473 + 0.00904034 prot_G00940 + 0.01352 prot_G00948 + 0.0137037 prot_G01024 + 0.00888745 prot_G01100 + 0.0110085 prot_G01202 + 0.0496691 prot_G01586 + 0.0500043 prot_G01595 + 0.00296727 prot_P56768 + 0.00359532 prot_P56769 + 0.00648722 prot_P62090 => Reduced ferredoxin + Oxidized plastocyanin  (chloroplast)
   Genes: ATws_4_CG10420 and ATws_4_CG10510 and AtCg00510 and AtCg00630 and AtCg01060 and ATws_4_1G17300 and ATws_4_1G37200 and ATws_4_1G38120 and ATws_4_1G51380 and ATws_4_2G45300 and ATws_4_3G25280 and ATws_4_4G13370 and ATws_4_4G22270 and ATws_4_4G36070 and ATws_4_5G62380

193. superoxide:superoxide oxidoreductase, EC 1.15.1.1
   2 H+, proton + 2 Superoxide + 5.075e-05 prot_G00426 => O2, oxygen + Hydrogen peroxide  (chloroplast)
   Genes: ATws_4_2G27280

194. superoxide:superoxide oxidoreductase (reversible), EC 1.15.1.1
   O2, oxygen + Hydrogen peroxide + 5.075e-05 prot_G00426 => 2 H+, proton + 2 Superoxide  (chloroplast)
   Genes: ATws_4_2G27280

195. photosystem II, EC 1.10.3.9
   2 H2O, water [chloroplast] + 4 H+, proton [chloroplast] + 4 Photon [chloroplast] + 2 Plastoquinone-9 [chloroplast] + 0.00851752 prot_G00051 [chloroplast] + 0.00847227 prot_G00218 [chloroplast] + 0.0043989 prot_G00343 [chloroplast] + 0.00585607 prot_G00358 [chloroplast] + 0.00354605 prot_G00440 [chloroplast] + 0.00411388 prot_G00501 [chloroplast] + 0.00334461 prot_G00683 [chloroplast] + 0.00721216 prot_G00953 [chloroplast] + 0.0106338 prot_G01359 [chloroplast] + 0.0033811 prot_G01577 [chloroplast] + 0.0118793 prot_G01581 [chloroplast] + 0.0170967 prot_G01602 [chloroplast] + 0.0254748 prot_G01672 [chloroplast] + 0.0144323 prot_P56761 [chloroplast] + 0.00342562 prot_P56779 [chloroplast] + 0.00150243 prot_P56781 [chloroplast] + 0.0025454 prot_P56782 [chloroplast] + 0.00239724 prot_P56790 [chloroplast] + 0.00163125 prot_P60129 [chloroplast] + 0.00139477 prot_P61839 [chloroplast] + 0.00161446 prot_P62095 [chloroplast] + 0.00152104 prot_P62100 [chloroplast] + 0.00138054 prot_P62109 [chloroplast] + 0.00172321 prot_P62113 [chloroplast] => O2, oxygen [chloroplast] + 4 H+, proton [thylakoidLumen] + 2 Plastoquinol-9 [chloroplast]
   Genes: ATws_4_CG10400 and ATws_4_CG10720 and ATws_4_CG10820 and ATws_4_CG11260 and AtCg00070 and AtCg00080 and AtCg00220 and AtCg00270 and AtCg00300 and AtCg00550 and AtCg00560 and AtCg00570 and AtCg00580 and AtCg00690 and AtCg00700 and ATws_4_1G15590 and ATws_4_1G43070 and ATws_4_1G60760 and ATws_4_1G71530 and ATws_4_2G14110 and ATws_4_2G29430 and ATws_4_3G30190 and ATws_4_4G28450 and ATws_4_5G64980

196. photosystem II, EC 1.10.3.9
   2 H2O, water [chloroplast] + 4 H+, proton [chloroplast] + 4 Photon [chloroplast] + 2 Plastoquinone-9 [chloroplast] + 0.00851752 prot_G00051 [chloroplast] + 0.00847227 prot_G00218 [chloroplast] + 0.0043989 prot_G00343 [chloroplast] + 0.00585607 prot_G00358 [chloroplast] + 0.00354605 prot_G00440 [chloroplast] + 0.00411388 prot_G00501 [chloroplast] + 0.00334461 prot_G00683 [chloroplast] + 0.00721216 prot_G00953 [chloroplast] + 0.0106338 prot_G01359 [chloroplast] + 0.0254748 prot_G01565 [chloroplast] + 0.0170967 prot_G01574 [chloroplast] + 0.0118793 prot_G01581 [chloroplast] + 0.0033811 prot_G01625 [chloroplast] + 0.0144323 prot_P56761 [chloroplast] + 0.00342562 prot_P56779 [chloroplast] + 0.00150243 prot_P56781 [chloroplast] + 0.0025454 prot_P56782 [chloroplast] + 0.00239724 prot_P56790 [chloroplast] + 0.00163125 prot_P60129 [chloroplast] + 0.00139477 prot_P61839 [chloroplast] + 0.00161446 prot_P62095 [chloroplast] + 0.00152104 prot_P62100 [chloroplast] + 0.00138054 prot_P62109 [chloroplast] + 0.00172321 prot_P62113 [chloroplast] => O2, oxygen [chloroplast] + 4 H+, proton [thylakoidLumen] + 2 Plastoquinol-9 [chloroplast]
   Genes: ATws_4_CG10240 and ATws_4_CG10710 and ATws_4_CG10830 and ATws_4_CG11260 and AtCg00070 and AtCg00080 and AtCg00220 and AtCg00270 and AtCg00300 and AtCg00550 and AtCg00560 and AtCg00570 and AtCg00580 and AtCg00690 and AtCg00700 and ATws_4_1G15590 and ATws_4_1G43070 and ATws_4_1G60760 and ATws_4_1G71530 and ATws_4_2G14110 and ATws_4_2G29430 and ATws_4_3G30190 and ATws_4_4G28450 and ATws_4_5G64980

197. photosystem II, EC 1.10.3.9
   2 H2O, water [chloroplast] + 4 H+, proton [chloroplast] + 4 Photon [chloroplast] + 2 Plastoquinone-9 [chloroplast] + 0.00851752 prot_G00051 [chloroplast] + 0.00847227 prot_G00218 [chloroplast] + 0.0043989 prot_G00343 [chloroplast] + 0.00585607 prot_G00358 [chloroplast] + 0.00354605 prot_G00440 [chloroplast] + 0.00411388 prot_G00501 [chloroplast] + 0.00334461 prot_G00683 [chloroplast] + 0.00747528 prot_G01167 [chloroplast] + 0.0106338 prot_G01359 [chloroplast] + 0.0170967 prot_G01574 [chloroplast] + 0.0118793 prot_G01575 [chloroplast] + 0.0033811 prot_G01577 [chloroplast] + 0.0254748 prot_G01672 [chloroplast] + 0.0144323 prot_P56761 [chloroplast] + 0.00342562 prot_P56779 [chloroplast] + 0.00150243 prot_P56781 [chloroplast] + 0.0025454 prot_P56782 [chloroplast] + 0.00239724 prot_P56790 [chloroplast] + 0.00163125 prot_P60129 [chloroplast] + 0.00139477 prot_P61839 [chloroplast] + 0.00161446 prot_P62095 [chloroplast] + 0.00152104 prot_P62100 [chloroplast] + 0.00138054 prot_P62109 [chloroplast] + 0.00172321 prot_P62113 [chloroplast] => O2, oxygen [chloroplast] + 4 H+, proton [thylakoidLumen] + 2 Plastoquinol-9 [chloroplast]
   Genes: ATws_4_CG10180 and ATws_4_CG10400 and ATws_4_CG10710 and ATws_4_CG10720 and AtCg00070 and AtCg00080 and AtCg00220 and AtCg00270 and AtCg00300 and AtCg00550 and AtCg00560 and AtCg00570 and AtCg00580 and AtCg00690 and AtCg00700 and ATws_4_1G15590 and ATws_4_1G43070 and ATws_4_1G60760 and ATws_4_1G71530 and ATws_4_2G14110 and ATws_4_2G29430 and ATws_4_3G30190 and ATws_4_4G15270 and ATws_4_5G64980

198. photosystem II, EC 1.10.3.9
   2 H2O, water [chloroplast] + 4 H+, proton [chloroplast] + 4 Photon [chloroplast] + 2 Plastoquinone-9 [chloroplast] + 0.00851752 prot_G00051 [chloroplast] + 0.00847227 prot_G00218 [chloroplast] + 0.0043989 prot_G00343 [chloroplast] + 0.00585607 prot_G00358 [chloroplast] + 0.00354605 prot_G00440 [chloroplast] + 0.00411388 prot_G00501 [chloroplast] + 0.00334461 prot_G00683 [chloroplast] + 0.00747528 prot_G01167 [chloroplast] + 0.0106338 prot_G01359 [chloroplast] + 0.0118793 prot_G01575 [chloroplast] + 0.0033811 prot_G01577 [chloroplast] + 0.0170967 prot_G01602 [chloroplast] + 0.0254748 prot_G01667 [chloroplast] + 0.0144323 prot_P56761 [chloroplast] + 0.00342562 prot_P56779 [chloroplast] + 0.00150243 prot_P56781 [chloroplast] + 0.0025454 prot_P56782 [chloroplast] + 0.00239724 prot_P56790 [chloroplast] + 0.00163125 prot_P60129 [chloroplast] + 0.00139477 prot_P61839 [chloroplast] + 0.00161446 prot_P62095 [chloroplast] + 0.00152104 prot_P62100 [chloroplast] + 0.00138054 prot_P62109 [chloroplast] + 0.00172321 prot_P62113 [chloroplast] => O2, oxygen [chloroplast] + 4 H+, proton [thylakoidLumen] + 2 Plastoquinol-9 [chloroplast]
   Genes: ATws_4_CG10180 and ATws_4_CG10290 and ATws_4_CG10720 and ATws_4_CG10820 and AtCg00070 and AtCg00080 and AtCg00220 and AtCg00270 and AtCg00300 and AtCg00550 and AtCg00560 and AtCg00570 and AtCg00580 and AtCg00690 and AtCg00700 and ATws_4_1G15590 and ATws_4_1G43070 and ATws_4_1G60760 and ATws_4_1G71530 and ATws_4_2G14110 and ATws_4_2G29430 and ATws_4_3G30190 and ATws_4_4G15270 and ATws_4_5G64980

199. photosystem II, EC 1.10.3.9
   2 H2O, water [chloroplast] + 4 H+, proton [chloroplast] + 4 Photon [chloroplast] + 2 Plastoquinone-9 [chloroplast] + 0.00851752 prot_G00051 [chloroplast] + 0.00847227 prot_G00218 [chloroplast] + 0.0043989 prot_G00343 [chloroplast] + 0.00585607 prot_G00358 [chloroplast] + 0.00354605 prot_G00440 [chloroplast] + 0.00411388 prot_G00501 [chloroplast] + 0.00334461 prot_G00683 [chloroplast] + 0.00747528 prot_G01167 [chloroplast] + 0.0106338 prot_G01359 [chloroplast] + 0.0170967 prot_G01574 [chloroplast] + 0.0118793 prot_G01575 [chloroplast] + 0.0033811 prot_G01625 [chloroplast] + 0.0254748 prot_G01667 [chloroplast] + 0.0144323 prot_P56761 [chloroplast] + 0.00342562 prot_P56779 [chloroplast] + 0.00150243 prot_P56781 [chloroplast] + 0.0025454 prot_P56782 [chloroplast] + 0.00239724 prot_P56790 [chloroplast] + 0.00163125 prot_P60129 [chloroplast] + 0.00139477 prot_P61839 [chloroplast] + 0.00161446 prot_P62095 [chloroplast] + 0.00152104 prot_P62100 [chloroplast] + 0.00138054 prot_P62109 [chloroplast] + 0.00172321 prot_P62113 [chloroplast] => O2, oxygen [chloroplast] + 4 H+, proton [thylakoidLumen] + 2 Plastoquinol-9 [chloroplast]
   Genes: ATws_4_CG10180 and ATws_4_CG10290 and ATws_4_CG10710 and ATws_4_CG10830 and AtCg00070 and AtCg00080 and AtCg00220 and AtCg00270 and AtCg00300 and AtCg00550 and AtCg00560 and AtCg00570 and AtCg00580 and AtCg00690 and AtCg00700 and ATws_4_1G15590 and ATws_4_1G43070 and ATws_4_1G60760 and ATws_4_1G71530 and ATws_4_2G14110 and ATws_4_2G29430 and ATws_4_3G30190 and ATws_4_4G15270 and ATws_4_5G64980

200. photosystem II, EC 1.10.3.9
   2 H2O, water [chloroplast] + 4 H+, proton [chloroplast] + 4 Photon [chloroplast] + 2 Plastoquinone-9 [chloroplast] + 0.00851752 prot_G00051 [chloroplast] + 0.00847227 prot_G00218 [chloroplast] + 0.0043989 prot_G00343 [chloroplast] + 0.00585607 prot_G00358 [chloroplast] + 0.00354605 prot_G00440 [chloroplast] + 0.00411388 prot_G00501 [chloroplast] + 0.00334461 prot_G00683 [chloroplast] + 0.00747528 prot_G01167 [chloroplast] + 0.0106338 prot_G01359 [chloroplast] + 0.0118793 prot_G01575 [chloroplast] + 0.0170967 prot_G01588 [chloroplast] + 0.0033811 prot_G01625 [chloroplast] + 0.0254748 prot_G01672 [chloroplast] + 0.0144323 prot_P56761 [chloroplast] + 0.00342562 prot_P56779 [chloroplast] + 0.00150243 prot_P56781 [chloroplast] + 0.0025454 prot_P56782 [chloroplast] + 0.00239724 prot_P56790 [chloroplast] + 0.00163125 prot_P60129 [chloroplast] + 0.00139477 prot_P61839 [chloroplast] + 0.00161446 prot_P62095 [chloroplast] + 0.00152104 prot_P62100 [chloroplast] + 0.00138054 prot_P62109 [chloroplast] + 0.00172321 prot_P62113 [chloroplast] => O2, oxygen [chloroplast] + 4 H+, proton [thylakoidLumen] + 2 Plastoquinol-9 [chloroplast]
   Genes: ATws_4_CG10180 and ATws_4_CG10400 and ATws_4_CG10590 and ATws_4_CG10830 and AtCg00070 and AtCg00080 and AtCg00220 and AtCg00270 and AtCg00300 and AtCg00550 and AtCg00560 and AtCg00570 and AtCg00580 and AtCg00690 and AtCg00700 and ATws_4_1G15590 and ATws_4_1G43070 and ATws_4_1G60760 and ATws_4_1G71530 and ATws_4_2G14110 and ATws_4_2G29430 and ATws_4_3G30190 and ATws_4_4G15270 and ATws_4_5G64980

201. photosystem II, EC 1.10.3.9
   2 H2O, water [chloroplast] + 4 H+, proton [chloroplast] + 4 Photon [chloroplast] + 2 Plastoquinone-9 [chloroplast] + 0.00851752 prot_G00051 [chloroplast] + 0.00847227 prot_G00218 [chloroplast] + 0.0043989 prot_G00343 [chloroplast] + 0.00585607 prot_G00358 [chloroplast] + 0.00354605 prot_G00440 [chloroplast] + 0.00411388 prot_G00501 [chloroplast] + 0.00334461 prot_G00683 [chloroplast] + 0.00747528 prot_G01167 [chloroplast] + 0.0106338 prot_G01359 [chloroplast] + 0.0118793 prot_G01554 [chloroplast] + 0.0254748 prot_G01565 [chloroplast] + 0.0170967 prot_G01602 [chloroplast] + 0.0033811 prot_G01625 [chloroplast] + 0.0144323 prot_P56761 [chloroplast] + 0.00342562 prot_P56779 [chloroplast] + 0.00150243 prot_P56781 [chloroplast] + 0.0025454 prot_P56782 [chloroplast] + 0.00239724 prot_P56790 [chloroplast] + 0.00163125 prot_P60129 [chloroplast] + 0.00139477 prot_P61839 [chloroplast] + 0.00161446 prot_P62095 [chloroplast] + 0.00152104 prot_P62100 [chloroplast] + 0.00138054 prot_P62109 [chloroplast] + 0.00172321 prot_P62113 [chloroplast] => O2, oxygen [chloroplast] + 4 H+, proton [thylakoidLumen] + 2 Plastoquinol-9 [chloroplast]
   Genes: ATws_4_CG10110 and ATws_4_CG10240 and ATws_4_CG10820 and ATws_4_CG10830 and AtCg00070 and AtCg00080 and AtCg00220 and AtCg00270 and AtCg00300 and AtCg00550 and AtCg00560 and AtCg00570 and AtCg00580 and AtCg00690 and AtCg00700 and ATws_4_1G15590 and ATws_4_1G43070 and ATws_4_1G60760 and ATws_4_1G71530 and ATws_4_2G14110 and ATws_4_2G29430 and ATws_4_3G30190 and ATws_4_4G15270 and ATws_4_5G64980

202. photosystem II, EC 1.10.3.9
   2 H2O, water [chloroplast] + 4 H+, proton [chloroplast] + 4 Photon [chloroplast] + 2 Plastoquinone-9 [chloroplast] + 0.00851752 prot_G00051 [chloroplast] + 0.00847227 prot_G00218 [chloroplast] + 0.0043989 prot_G00343 [chloroplast] + 0.00585607 prot_G00358 [chloroplast] + 0.00354605 prot_G00440 [chloroplast] + 0.00411388 prot_G00501 [chloroplast] + 0.00334461 prot_G00683 [chloroplast] + 0.00747528 prot_G01167 [chloroplast] + 0.0106338 prot_G01359 [chloroplast] + 0.0033811 prot_G01577 [chloroplast] + 0.0170967 prot_G01602 [chloroplast] + 0.0118793 prot_G01611 [chloroplast] + 0.0254748 prot_G01672 [chloroplast] + 0.0144323 prot_P56761 [chloroplast] + 0.00342562 prot_P56779 [chloroplast] + 0.00150243 prot_P56781 [chloroplast] + 0.0025454 prot_P56782 [chloroplast] + 0.00239724 prot_P56790 [chloroplast] + 0.00163125 prot_P60129 [chloroplast] + 0.00139477 prot_P61839 [chloroplast] + 0.00161446 prot_P62095 [chloroplast] + 0.00152104 prot_P62100 [chloroplast] + 0.00138054 prot_P62109 [chloroplast] + 0.00172321 prot_P62113 [chloroplast] => O2, oxygen [chloroplast] + 4 H+, proton [thylakoidLumen] + 2 Plastoquinol-9 [chloroplast]
   Genes: ATws_4_CG10030 and ATws_4_CG10400 and ATws_4_CG10720 and ATws_4_CG10820 and AtCg00070 and AtCg00080 and AtCg00220 and AtCg00270 and AtCg00300 and AtCg00550 and AtCg00560 and AtCg00570 and AtCg00580 and AtCg00690 and AtCg00700 and ATws_4_1G15590 and ATws_4_1G43070 and ATws_4_1G60760 and ATws_4_1G71530 and ATws_4_2G14110 and ATws_4_2G29430 and ATws_4_3G30190 and ATws_4_4G15270 and ATws_4_5G64980

203. photosystem II, EC 1.10.3.9
   2 H2O, water [chloroplast] + 4 H+, proton [chloroplast] + 4 Photon [chloroplast] + 2 Plastoquinone-9 [chloroplast] + 0.00851752 prot_G00051 [chloroplast] + 0.00847227 prot_G00218 [chloroplast] + 0.0043989 prot_G00343 [chloroplast] + 0.00585607 prot_G00358 [chloroplast] + 0.00354605 prot_G00440 [chloroplast] + 0.00411388 prot_G00501 [chloroplast] + 0.00334461 prot_G00683 [chloroplast] + 0.00747528 prot_G01167 [chloroplast] + 0.0106338 prot_G01359 [chloroplast] + 0.0170967 prot_G01574 [chloroplast] + 0.0118793 prot_G01611 [chloroplast] + 0.0033811 prot_G01625 [chloroplast] + 0.0254748 prot_G01672 [chloroplast] + 0.0144323 prot_P56761 [chloroplast] + 0.00342562 prot_P56779 [chloroplast] + 0.00150243 prot_P56781 [chloroplast] + 0.0025454 prot_P56782 [chloroplast] + 0.00239724 prot_P56790 [chloroplast] + 0.00163125 prot_P60129 [chloroplast] + 0.00139477 prot_P61839 [chloroplast] + 0.00161446 prot_P62095 [chloroplast] + 0.00152104 prot_P62100 [chloroplast] + 0.00138054 prot_P62109 [chloroplast] + 0.00172321 prot_P62113 [chloroplast] => O2, oxygen [chloroplast] + 4 H+, proton [thylakoidLumen] + 2 Plastoquinol-9 [chloroplast]
   Genes: ATws_4_CG10030 and ATws_4_CG10400 and ATws_4_CG10710 and ATws_4_CG10830 and AtCg00070 and AtCg00080 and AtCg00220 and AtCg00270 and AtCg00300 and AtCg00550 and AtCg00560 and AtCg00570 and AtCg00580 and AtCg00690 and AtCg00700 and ATws_4_1G15590 and ATws_4_1G43070 and ATws_4_1G60760 and ATws_4_1G71530 and ATws_4_2G14110 and ATws_4_2G29430 and ATws_4_3G30190 and ATws_4_4G15270 and ATws_4_5G64980

204. photosystem II, EC 1.10.3.9
   2 H2O, water [chloroplast] + 4 H+, proton [chloroplast] + 4 Photon [chloroplast] + 2 Plastoquinone-9 [chloroplast] + 0.00851752 prot_G00051 [chloroplast] + 0.00847227 prot_G00218 [chloroplast] + 0.0043989 prot_G00343 [chloroplast] + 0.00585607 prot_G00358 [chloroplast] + 0.00354605 prot_G00440 [chloroplast] + 0.00411388 prot_G00501 [chloroplast] + 0.00334461 prot_G00683 [chloroplast] + 0.00747528 prot_G01167 [chloroplast] + 0.0106338 prot_G01359 [chloroplast] + 0.0170967 prot_G01602 [chloroplast] + 0.0118793 prot_G01611 [chloroplast] + 0.0033811 prot_G01625 [chloroplast] + 0.0254748 prot_G01667 [chloroplast] + 0.0144323 prot_P56761 [chloroplast] + 0.00342562 prot_P56779 [chloroplast] + 0.00150243 prot_P56781 [chloroplast] + 0.0025454 prot_P56782 [chloroplast] + 0.00239724 prot_P56790 [chloroplast] + 0.00163125 prot_P60129 [chloroplast] + 0.00139477 prot_P61839 [chloroplast] + 0.00161446 prot_P62095 [chloroplast] + 0.00152104 prot_P62100 [chloroplast] + 0.00138054 prot_P62109 [chloroplast] + 0.00172321 prot_P62113 [chloroplast] => O2, oxygen [chloroplast] + 4 H+, proton [thylakoidLumen] + 2 Plastoquinol-9 [chloroplast]
   Genes: ATws_4_CG10030 and ATws_4_CG10290 and ATws_4_CG10820 and ATws_4_CG10830 and AtCg00070 and AtCg00080 and AtCg00220 and AtCg00270 and AtCg00300 and AtCg00550 and AtCg00560 and AtCg00570 and AtCg00580 and AtCg00690 and AtCg00700 and ATws_4_1G15590 and ATws_4_1G43070 and ATws_4_1G60760 and ATws_4_1G71530 and ATws_4_2G14110 and ATws_4_2G29430 and ATws_4_3G30190 and ATws_4_4G15270 and ATws_4_5G64980

205. photosystem II, EC 1.10.3.9
   2 H2O, water [chloroplast] + 4 H+, proton [chloroplast] + 4 Photon [chloroplast] + 2 Plastoquinone-9 [chloroplast] + 0.00851752 prot_G00051 [chloroplast] + 0.00847227 prot_G00218 [chloroplast] + 0.0043989 prot_G00343 [chloroplast] + 0.00585607 prot_G00358 [chloroplast] + 0.00354605 prot_G00440 [chloroplast] + 0.00411388 prot_G00501 [chloroplast] + 0.00334461 prot_G00683 [chloroplast] + 0.00747528 prot_G01167 [chloroplast] + 0.0106338 prot_G01359 [chloroplast] + 0.0254748 prot_G01565 [chloroplast] + 0.0118793 prot_G01575 [chloroplast] + 0.0033811 prot_G01577 [chloroplast] + 0.0170967 prot_G01602 [chloroplast] + 0.0144323 prot_P56761 [chloroplast] + 0.00342562 prot_P56779 [chloroplast] + 0.00150243 prot_P56781 [chloroplast] + 0.0025454 prot_P56782 [chloroplast] + 0.00239724 prot_P56790 [chloroplast] + 0.00163125 prot_P60129 [chloroplast] + 0.00139477 prot_P61839 [chloroplast] + 0.00161446 prot_P62095 [chloroplast] + 0.00152104 prot_P62100 [chloroplast] + 0.00138054 prot_P62109 [chloroplast] + 0.00172321 prot_P62113 [chloroplast] => O2, oxygen [chloroplast] + 4 H+, proton [thylakoidLumen] + 2 Plastoquinol-9 [chloroplast]
   Genes: ATws_4_CG10180 and ATws_4_CG10240 and ATws_4_CG10720 and ATws_4_CG10820 and AtCg00070 and AtCg00080 and AtCg00220 and AtCg00270 and AtCg00300 and AtCg00550 and AtCg00560 and AtCg00570 and AtCg00580 and AtCg00690 and AtCg00700 and ATws_4_1G15590 and ATws_4_1G43070 and ATws_4_1G60760 and ATws_4_1G71530 and ATws_4_2G14110 and ATws_4_2G29430 and ATws_4_3G30190 and ATws_4_4G15270 and ATws_4_5G64980

206. photosystem II, EC 1.10.3.9
   2 H2O, water [chloroplast] + 4 H+, proton [chloroplast] + 4 Photon [chloroplast] + 2 Plastoquinone-9 [chloroplast] + 0.00851752 prot_G00051 [chloroplast] + 0.00847227 prot_G00218 [chloroplast] + 0.0043989 prot_G00343 [chloroplast] + 0.00585607 prot_G00358 [chloroplast] + 0.00354605 prot_G00440 [chloroplast] + 0.00411388 prot_G00501 [chloroplast] + 0.00334461 prot_G00683 [chloroplast] + 0.00747528 prot_G01167 [chloroplast] + 0.0106338 prot_G01359 [chloroplast] + 0.0254748 prot_G01565 [chloroplast] + 0.0170967 prot_G01574 [chloroplast] + 0.0118793 prot_G01575 [chloroplast] + 0.0033811 prot_G01625 [chloroplast] + 0.0144323 prot_P56761 [chloroplast] + 0.00342562 prot_P56779 [chloroplast] + 0.00150243 prot_P56781 [chloroplast] + 0.0025454 prot_P56782 [chloroplast] + 0.00239724 prot_P56790 [chloroplast] + 0.00163125 prot_P60129 [chloroplast] + 0.00139477 prot_P61839 [chloroplast] + 0.00161446 prot_P62095 [chloroplast] + 0.00152104 prot_P62100 [chloroplast] + 0.00138054 prot_P62109 [chloroplast] + 0.00172321 prot_P62113 [chloroplast] => O2, oxygen [chloroplast] + 4 H+, proton [thylakoidLumen] + 2 Plastoquinol-9 [chloroplast]
   Genes: ATws_4_CG10180 and ATws_4_CG10240 and ATws_4_CG10710 and ATws_4_CG10830 and AtCg00070 and AtCg00080 and AtCg00220 and AtCg00270 and AtCg00300 and AtCg00550 and AtCg00560 and AtCg00570 and AtCg00580 and AtCg00690 and AtCg00700 and ATws_4_1G15590 and ATws_4_1G43070 and ATws_4_1G60760 and ATws_4_1G71530 and ATws_4_2G14110 and ATws_4_2G29430 and ATws_4_3G30190 and ATws_4_4G15270 and ATws_4_5G64980

207. photosystem II, EC 1.10.3.9
   2 H2O, water [chloroplast] + 4 H+, proton [chloroplast] + 4 Photon [chloroplast] + 2 Plastoquinone-9 [chloroplast] + 0.00851752 prot_G00051 [chloroplast] + 0.00847227 prot_G00218 [chloroplast] + 0.0043989 prot_G00343 [chloroplast] + 0.00585607 prot_G00358 [chloroplast] + 0.00354605 prot_G00440 [chloroplast] + 0.00411388 prot_G00501 [chloroplast] + 0.00334461 prot_G00683 [chloroplast] + 0.00721216 prot_G00953 [chloroplast] + 0.0106338 prot_G01359 [chloroplast] + 0.0170967 prot_G01574 [chloroplast] + 0.0033811 prot_G01577 [chloroplast] + 0.0118793 prot_G01581 [chloroplast] + 0.0254748 prot_G01667 [chloroplast] + 0.0144323 prot_P56761 [chloroplast] + 0.00342562 prot_P56779 [chloroplast] + 0.00150243 prot_P56781 [chloroplast] + 0.0025454 prot_P56782 [chloroplast] + 0.00239724 prot_P56790 [chloroplast] + 0.00163125 prot_P60129 [chloroplast] + 0.00139477 prot_P61839 [chloroplast] + 0.00161446 prot_P62095 [chloroplast] + 0.00152104 prot_P62100 [chloroplast] + 0.00138054 prot_P62109 [chloroplast] + 0.00172321 prot_P62113 [chloroplast] => O2, oxygen [chloroplast] + 4 H+, proton [thylakoidLumen] + 2 Plastoquinol-9 [chloroplast]
   Genes: ATws_4_CG10290 and ATws_4_CG10710 and ATws_4_CG10720 and ATws_4_CG11260 and AtCg00070 and AtCg00080 and AtCg00220 and AtCg00270 and AtCg00300 and AtCg00550 and AtCg00560 and AtCg00570 and AtCg00580 and AtCg00690 and AtCg00700 and ATws_4_1G15590 and ATws_4_1G43070 and ATws_4_1G60760 and ATws_4_1G71530 and ATws_4_2G14110 and ATws_4_2G29430 and ATws_4_3G30190 and ATws_4_4G28450 and ATws_4_5G64980

208. photosystem II, EC 1.10.3.9
   2 H2O, water [chloroplast] + 4 H+, proton [chloroplast] + 4 Photon [chloroplast] + 2 Plastoquinone-9 [chloroplast] + 0.00851752 prot_G00051 [chloroplast] + 0.00847227 prot_G00218 [chloroplast] + 0.0043989 prot_G00343 [chloroplast] + 0.00585607 prot_G00358 [chloroplast] + 0.00354605 prot_G00440 [chloroplast] + 0.00411388 prot_G00501 [chloroplast] + 0.00334461 prot_G00683 [chloroplast] + 0.00747528 prot_G01167 [chloroplast] + 0.0106338 prot_G01359 [chloroplast] + 0.0118793 prot_G01554 [chloroplast] + 0.0170967 prot_G01574 [chloroplast] + 0.0033811 prot_G01577 [chloroplast] + 0.0254748 prot_G01672 [chloroplast] + 0.0144323 prot_P56761 [chloroplast] + 0.00342562 prot_P56779 [chloroplast] + 0.00150243 prot_P56781 [chloroplast] + 0.0025454 prot_P56782 [chloroplast] + 0.00239724 prot_P56790 [chloroplast] + 0.00163125 prot_P60129 [chloroplast] + 0.00139477 prot_P61839 [chloroplast] + 0.00161446 prot_P62095 [chloroplast] + 0.00152104 prot_P62100 [chloroplast] + 0.00138054 prot_P62109 [chloroplast] + 0.00172321 prot_P62113 [chloroplast] => O2, oxygen [chloroplast] + 4 H+, proton [thylakoidLumen] + 2 Plastoquinol-9 [chloroplast]
   Genes: ATws_4_CG10110 and ATws_4_CG10400 and ATws_4_CG10710 and ATws_4_CG10720 and AtCg00070 and AtCg00080 and AtCg00220 and AtCg00270 and AtCg00300 and AtCg00550 and AtCg00560 and AtCg00570 and AtCg00580 and AtCg00690 and AtCg00700 and ATws_4_1G15590 and ATws_4_1G43070 and ATws_4_1G60760 and ATws_4_1G71530 and ATws_4_2G14110 and ATws_4_2G29430 and ATws_4_3G30190 and ATws_4_4G15270 and ATws_4_5G64980

209. photosystem II, EC 1.10.3.9
   2 H2O, water [chloroplast] + 4 H+, proton [chloroplast] + 4 Photon [chloroplast] + 2 Plastoquinone-9 [chloroplast] + 0.00851752 prot_G00051 [chloroplast] + 0.00847227 prot_G00218 [chloroplast] + 0.0043989 prot_G00343 [chloroplast] + 0.00585607 prot_G00358 [chloroplast] + 0.00354605 prot_G00440 [chloroplast] + 0.00411388 prot_G00501 [chloroplast] + 0.00334461 prot_G00683 [chloroplast] + 0.00747528 prot_G01167 [chloroplast] + 0.0106338 prot_G01359 [chloroplast] + 0.0118793 prot_G01554 [chloroplast] + 0.0033811 prot_G01577 [chloroplast] + 0.0170967 prot_G01602 [chloroplast] + 0.0254748 prot_G01667 [chloroplast] + 0.0144323 prot_P56761 [chloroplast] + 0.00342562 prot_P56779 [chloroplast] + 0.00150243 prot_P56781 [chloroplast] + 0.0025454 prot_P56782 [chloroplast] + 0.00239724 prot_P56790 [chloroplast] + 0.00163125 prot_P60129 [chloroplast] + 0.00139477 prot_P61839 [chloroplast] + 0.00161446 prot_P62095 [chloroplast] + 0.00152104 prot_P62100 [chloroplast] + 0.00138054 prot_P62109 [chloroplast] + 0.00172321 prot_P62113 [chloroplast] => O2, oxygen [chloroplast] + 4 H+, proton [thylakoidLumen] + 2 Plastoquinol-9 [chloroplast]
   Genes: ATws_4_CG10110 and ATws_4_CG10290 and ATws_4_CG10720 and ATws_4_CG10820 and AtCg00070 and AtCg00080 and AtCg00220 and AtCg00270 and AtCg00300 and AtCg00550 and AtCg00560 and AtCg00570 and AtCg00580 and AtCg00690 and AtCg00700 and ATws_4_1G15590 and ATws_4_1G43070 and ATws_4_1G60760 and ATws_4_1G71530 and ATws_4_2G14110 and ATws_4_2G29430 and ATws_4_3G30190 and ATws_4_4G15270 and ATws_4_5G64980

210. photosystem II, EC 1.10.3.9
   2 H2O, water [chloroplast] + 4 H+, proton [chloroplast] + 4 Photon [chloroplast] + 2 Plastoquinone-9 [chloroplast] + 0.00851752 prot_G00051 [chloroplast] + 0.00847227 prot_G00218 [chloroplast] + 0.0043989 prot_G00343 [chloroplast] + 0.00585607 prot_G00358 [chloroplast] + 0.00354605 prot_G00440 [chloroplast] + 0.00411388 prot_G00501 [chloroplast] + 0.00334461 prot_G00683 [chloroplast] + 0.00747528 prot_G01167 [chloroplast] + 0.0106338 prot_G01359 [chloroplast] + 0.0118793 prot_G01554 [chloroplast] + 0.0170967 prot_G01574 [chloroplast] + 0.0033811 prot_G01625 [chloroplast] + 0.0254748 prot_G01667 [chloroplast] + 0.0144323 prot_P56761 [chloroplast] + 0.00342562 prot_P56779 [chloroplast] + 0.00150243 prot_P56781 [chloroplast] + 0.0025454 prot_P56782 [chloroplast] + 0.00239724 prot_P56790 [chloroplast] + 0.00163125 prot_P60129 [chloroplast] + 0.00139477 prot_P61839 [chloroplast] + 0.00161446 prot_P62095 [chloroplast] + 0.00152104 prot_P62100 [chloroplast] + 0.00138054 prot_P62109 [chloroplast] + 0.00172321 prot_P62113 [chloroplast] => O2, oxygen [chloroplast] + 4 H+, proton [thylakoidLumen] + 2 Plastoquinol-9 [chloroplast]
   Genes: ATws_4_CG10110 and ATws_4_CG10290 and ATws_4_CG10710 and ATws_4_CG10830 and AtCg00070 and AtCg00080 and AtCg00220 and AtCg00270 and AtCg00300 and AtCg00550 and AtCg00560 and AtCg00570 and AtCg00580 and AtCg00690 and AtCg00700 and ATws_4_1G15590 and ATws_4_1G43070 and ATws_4_1G60760 and ATws_4_1G71530 and ATws_4_2G14110 and ATws_4_2G29430 and ATws_4_3G30190 and ATws_4_4G15270 and ATws_4_5G64980

211. photosystem II, EC 1.10.3.9
   2 H2O, water [chloroplast] + 4 H+, proton [chloroplast] + 4 Photon [chloroplast] + 2 Plastoquinone-9 [chloroplast] + 0.00851752 prot_G00051 [chloroplast] + 0.00847227 prot_G00218 [chloroplast] + 0.0043989 prot_G00343 [chloroplast] + 0.00585607 prot_G00358 [chloroplast] + 0.00354605 prot_G00440 [chloroplast] + 0.00411388 prot_G00501 [chloroplast] + 0.00334461 prot_G00683 [chloroplast] + 0.00747528 prot_G01167 [chloroplast] + 0.0106338 prot_G01359 [chloroplast] + 0.0118793 prot_G01554 [chloroplast] + 0.0170967 prot_G01588 [chloroplast] + 0.0033811 prot_G01625 [chloroplast] + 0.0254748 prot_G01672 [chloroplast] + 0.0144323 prot_P56761 [chloroplast] + 0.00342562 prot_P56779 [chloroplast] + 0.00150243 prot_P56781 [chloroplast] + 0.0025454 prot_P56782 [chloroplast] + 0.00239724 prot_P56790 [chloroplast] + 0.00163125 prot_P60129 [chloroplast] + 0.00139477 prot_P61839 [chloroplast] + 0.00161446 prot_P62095 [chloroplast] + 0.00152104 prot_P62100 [chloroplast] + 0.00138054 prot_P62109 [chloroplast] + 0.00172321 prot_P62113 [chloroplast] => O2, oxygen [chloroplast] + 4 H+, proton [thylakoidLumen] + 2 Plastoquinol-9 [chloroplast]
   Genes: ATws_4_CG10110 and ATws_4_CG10400 and ATws_4_CG10590 and ATws_4_CG10830 and AtCg00070 and AtCg00080 and AtCg00220 and AtCg00270 and AtCg00300 and AtCg00550 and AtCg00560 and AtCg00570 and AtCg00580 and AtCg00690 and AtCg00700 and ATws_4_1G15590 and ATws_4_1G43070 and ATws_4_1G60760 and ATws_4_1G71530 and ATws_4_2G14110 and ATws_4_2G29430 and ATws_4_3G30190 and ATws_4_4G15270 and ATws_4_5G64980

212. photosystem II, EC 1.10.3.9
   2 H2O, water [chloroplast] + 4 H+, proton [chloroplast] + 4 Photon [chloroplast] + 2 Plastoquinone-9 [chloroplast] + 0.00851752 prot_G00051 [chloroplast] + 0.00847227 prot_G00218 [chloroplast] + 0.0043989 prot_G00343 [chloroplast] + 0.00585607 prot_G00358 [chloroplast] + 0.00354605 prot_G00440 [chloroplast] + 0.00411388 prot_G00501 [chloroplast] + 0.00334461 prot_G00683 [chloroplast] + 0.00747528 prot_G01167 [chloroplast] + 0.0106338 prot_G01359 [chloroplast] + 0.0254748 prot_G01565 [chloroplast] + 0.0170967 prot_G01602 [chloroplast] + 0.0118793 prot_G01611 [chloroplast] + 0.0033811 prot_G01625 [chloroplast] + 0.0144323 prot_P56761 [chloroplast] + 0.00342562 prot_P56779 [chloroplast] + 0.00150243 prot_P56781 [chloroplast] + 0.0025454 prot_P56782 [chloroplast] + 0.00239724 prot_P56790 [chloroplast] + 0.00163125 prot_P60129 [chloroplast] + 0.00139477 prot_P61839 [chloroplast] + 0.00161446 prot_P62095 [chloroplast] + 0.00152104 prot_P62100 [chloroplast] + 0.00138054 prot_P62109 [chloroplast] + 0.00172321 prot_P62113 [chloroplast] => O2, oxygen [chloroplast] + 4 H+, proton [thylakoidLumen] + 2 Plastoquinol-9 [chloroplast]
   Genes: ATws_4_CG10030 and ATws_4_CG10240 and ATws_4_CG10820 and ATws_4_CG10830 and AtCg00070 and AtCg00080 and AtCg00220 and AtCg00270 and AtCg00300 and AtCg00550 and AtCg00560 and AtCg00570 and AtCg00580 and AtCg00690 and AtCg00700 and ATws_4_1G15590 and ATws_4_1G43070 and ATws_4_1G60760 and ATws_4_1G71530 and ATws_4_2G14110 and ATws_4_2G29430 and ATws_4_3G30190 and ATws_4_4G15270 and ATws_4_5G64980

213. photosystem II, EC 1.10.3.9
   2 H2O, water [chloroplast] + 4 H+, proton [chloroplast] + 4 Photon [chloroplast] + 2 Plastoquinone-9 [chloroplast] + 0.00851752 prot_G00051 [chloroplast] + 0.00847227 prot_G00218 [chloroplast] + 0.0043989 prot_G00343 [chloroplast] + 0.00585607 prot_G00358 [chloroplast] + 0.00354605 prot_G00440 [chloroplast] + 0.00411388 prot_G00501 [chloroplast] + 0.00334461 prot_G00683 [chloroplast] + 0.00747528 prot_G01167 [chloroplast] + 0.0106338 prot_G01359 [chloroplast] + 0.0170967 prot_G01574 [chloroplast] + 0.0118793 prot_G01575 [chloroplast] + 0.0033811 prot_G01577 [chloroplast] + 0.0254748 prot_G01667 [chloroplast] + 0.0144323 prot_P56761 [chloroplast] + 0.00342562 prot_P56779 [chloroplast] + 0.00150243 prot_P56781 [chloroplast] + 0.0025454 prot_P56782 [chloroplast] + 0.00239724 prot_P56790 [chloroplast] + 0.00163125 prot_P60129 [chloroplast] + 0.00139477 prot_P61839 [chloroplast] + 0.00161446 prot_P62095 [chloroplast] + 0.00152104 prot_P62100 [chloroplast] + 0.00138054 prot_P62109 [chloroplast] + 0.00172321 prot_P62113 [chloroplast] => O2, oxygen [chloroplast] + 4 H+, proton [thylakoidLumen] + 2 Plastoquinol-9 [chloroplast]
   Genes: ATws_4_CG10180 and ATws_4_CG10290 and ATws_4_CG10710 and ATws_4_CG10720 and AtCg00070 and AtCg00080 and AtCg00220 and AtCg00270 and AtCg00300 and AtCg00550 and AtCg00560 and AtCg00570 and AtCg00580 and AtCg00690 and AtCg00700 and ATws_4_1G15590 and ATws_4_1G43070 and ATws_4_1G60760 and ATws_4_1G71530 and ATws_4_2G14110 and ATws_4_2G29430 and ATws_4_3G30190 and ATws_4_4G15270 and ATws_4_5G64980